Pentose and glucuronate interconversions in Saccharomyces cerevisiae S288C
Subsystem of Model Exported from COBRA Toolbox (hongzhonglu/yeast_GEM_multi_omics_analysis), a genome-scale metabolic model of Saccharomyces cerevisiae S288C. It holds 6 reactions and 2 genes.

1. arabinose reductase
   H+ + L-arabinose + NADPH → L-arabinitol + NADP(+)  (cytoplasm)
   Genes: GRE3

2. L-arabinitol:NAD+ 4-oxidoreductase (L-xylulose-forming)
   L-arabinitol + NAD → H+ + NADH + L-xylulose  (cytoplasm)

3. Xylitol:NADP+ 4-oxidoreductase (L-xylulose-forming)
   H+ + NADPH + L-xylulose ⇌ NADP(+) + xylitol  (cytoplasm)

4. xylose reductase
   D-xylose + H+ + NADPH → NADP(+) + xylitol  (cytoplasm)
   Genes: GRE3

5. D-arabinitol:NAT 4-oxidoreductase
   NAD + D-arabinitol → D-xylulose + H+ + NADH  (cytoplasm)

6. xylulokinase
   ATP + D-xylulose → ADP + D-xylulose 5-phosphate + H+  (cytoplasm)
   Genes: XKS1

Genes: GRE3, XKS1